One subsystem of SRR9205885.asm1 (Gibbons-Lab/2021_microbiome_course_data), a genome-scale metabolic model of an organism or community that the file does not name: 4 reactions and 8 genes.
The model file names no subsystems; reactions are grouped by the subsystem or pathway that their identifiers have in BiGG, VMH, KEGG or MetaCyc, so a group may be only a fragment of its pathway.

reaction | equation | compartment | EC | gene rule | PMID
Fatty acid biosynthesis (n-C14:1) | Dodecanoyl-ACP (n-C12:0ACP) + 2 H+ + Malonyl-[acyl-carrier protein] + Nicotinamide adenine dinucleotide phosphate - reduced → Acyl carrier protein + CO2 + H2O + Nicotinamide adenine dinucleotide phosphate + Cis-tetradec-7-enoyl-[acyl-carrier protein] (n-C14:1) | cytosol | - | (k141_0_98 and k141_32_68 and k141_47_10 and k141_47_434 and k141_6_19) or (k141_0_98 and k141_32_68 and k141_47_10 and k141_65_138 and k141_6_19) | -
B-ketoacyl synthetase (octadecanoate) | Acetyl-CoA + 23 H+ + 8 Malonyl CoA + 16 Nicotinamide adenine dinucleotide phosphate - reduced → 8 CO2 + 9 Coenzyme A + 7 H2O + 16 Nicotinamide adenine dinucleotide phosphate + Octadecanoate (n-C18:0) | cytosol | 2.3.1.41 | (k141_0_98 and k141_47_10 and k141_47_434 and k141_76_147) or (k141_0_98 and k141_32_68 and k141_47_10 and k141_47_434 and k141_51_309) | -
B-ketoacyl synthetase (n-C18:1) | Acetyl-CoA + 22 H+ + 8 Malonyl CoA + 15 Nicotinamide adenine dinucleotide phosphate - reduced → 8 CO2 + 9 Coenzyme A + 7 H2O + 15 Nicotinamide adenine dinucleotide phosphate + Octadecenoate (n-C18:1) | cytosol | - | (k141_0_98 and k141_47_10 and k141_47_434 and k141_76_147) or (k141_0_98 and k141_32_68 and k141_47_10 and k141_47_434 and k141_51_309) | -
B-ketoacyl synthetase (n-C16:1) | Acetyl-CoA + 19 H+ + 7 Malonyl CoA + 13 Nicotinamide adenine dinucleotide phosphate - reduced → 7 CO2 + 8 Coenzyme A + 6 H2O + Hexadecenoate (n-C16:1) + 13 Nicotinamide adenine dinucleotide phosphate | cytosol | - | (k141_0_98 and k141_47_10 and k141_47_434 and k141_76_147) or (k141_0_98 and k141_32_68 and k141_47_10 and k141_47_434 and k141_51_309) | -

Genes: k141_0_98, k141_32_68, k141_47_10, k141_47_434, k141_6_19, k141_65_138, k141_76_147, k141_51_309

Subsystem: Fatty acid synthesis